A KEGG organism pathway
Organism: Pseudomonas putida GB-1 (Prokaryotes > Bacteria > other Gammaproteobacteria > Pseudomonas)
Projected from a reference pathway through KEGG orthologs, so not all of it need apply to this organism.

[Reaction sequence 1]
Step 1: beta-D-Glucose 6-phosphate => D-Glucono-1,5-lactone 6-phosphate. beta-D-Glucose 6-phosphate + NADP+ <=> D-Glucono-1,5-lactone 6-phosphate + NADPH + H+ (R02736, EC 1.1.1.363, 1.1.1.49). Catalysed by glucose-6-phosphate 1-dehydrogenase: PputGB1_5400, PputGB1_1020, PputGB1_3646. Alternatively: beta-D-Glucose 6-phosphate + NAD+ <=> D-Glucono-1,5-lactone 6-phosphate + NADH + H+ (R10907, EC 1.1.1.363). Catalysed by glucose-6-phosphate 1-dehydrogenase: PputGB1_5400, PputGB1_1020, PputGB1_3646.
Step 2: D-Glucono-1,5-lactone 6-phosphate => 6-Phospho-D-gluconate. D-Glucono-1,5-lactone 6-phosphate + H2O <=> 6-Phospho-D-gluconate (R02035, EC 3.1.1.31). Catalysed by 6-phosphogluconolactonase: PputGB1_1021.
Step 3: 6-Phospho-D-gluconate => D-Ribulose 5-phosphate. 6-Phospho-D-gluconate + NADP+ <=> D-Ribulose 5-phosphate + CO2 + NADPH + H+ (R01528, EC 1.1.1.44). Catalysed by 6-phosphogluconate dehydrogenase: PputGB1_3647. Alternatively: 6-Phospho-D-gluconate + NAD+ <=> D-Ribulose 5-phosphate + CO2 + NADH + H+ (R10221, EC 1.1.1.343). Catalysed by 6-phosphogluconate dehydrogenase: PputGB1_3647.
Step 4: D-Ribulose 5-phosphate <=> D-Xylulose 5-phosphate (R01529, EC 5.1.3.1). Catalysed by ribulose-phosphate 3-epimerase: PputGB1_0446.
Step 5: From the product of step 3: D-Ribulose 5-phosphate <=> D-Ribose 5-phosphate. D-Ribose 5-phosphate <=> D-Ribulose 5-phosphate (R01056, EC 5.3.1.6). Catalysed by ribose 5-phosphate isomerase A: PputGB1_5203.
Step 6: D-Ribose 5-phosphate + D-Xylulose 5-phosphate <=> Sedoheptulose 7-phosphate + D-Glyceraldehyde 3-phosphate. Sedoheptulose 7-phosphate + D-Glyceraldehyde 3-phosphate <=> D-Ribose 5-phosphate + D-Xylulose 5-phosphate (R01641, EC 2.2.1.1). Catalysed by transketolase: PputGB1_5014.
Step 7: Sedoheptulose 7-phosphate + D-Glyceraldehyde 3-phosphate <=> D-Erythrose 4-phosphate + D-Fructose 6-phosphate (R08575, EC 2.2.1.2). Catalysed by transaldolase: PputGB1_1709.
Step 8: D-Erythrose 4-phosphate + D-Xylulose 5-phosphate <=> D-Fructose 6-phosphate + D-Glyceraldehyde 3-phosphate. D-Fructose 6-phosphate + D-Glyceraldehyde 3-phosphate <=> D-Erythrose 4-phosphate + D-Xylulose 5-phosphate (R01067, EC 2.2.1.1). Catalysed by transketolase: PputGB1_5014.
Step 9: D-Fructose 6-phosphate <=> alpha-D-Glucose 6-phosphate. alpha-D-Glucose 6-phosphate <=> D-Fructose 6-phosphate (R13199, EC 5.3.1.9). Catalysed by glucose-6-phosphate isomerase: PputGB1_4700.
Step 10: alpha-D-Glucose 6-phosphate <=> beta-D-Glucose 6-phosphate (R02739, EC 5.3.1.9). Catalysed by glucose-6-phosphate isomerase: PputGB1_4700.

[Reaction sequence 2]
Step 1: beta-D-Glucose 6-phosphate => D-Glucono-1,5-lactone 6-phosphate. Reaction R02736 (PputGB1_5400, PputGB1_1020, PputGB1_3646), as in step 1 of reaction sequence 1.
Step 2: D-Glucono-1,5-lactone 6-phosphate => 6-Phospho-D-gluconate. Reaction R02035 (PputGB1_1021), as in step 2 of reaction sequence 1.
Step 3: 6-Phospho-D-gluconate => 2-Dehydro-3-deoxy-6-phospho-D-gluconate. 6-Phospho-D-gluconate <=> 2-Dehydro-3-deoxy-6-phospho-D-gluconate + H2O (R02036, EC 4.2.1.12). Catalysed by phosphogluconate dehydratase: PputGB1_1009.
Step 4: 2-Dehydro-3-deoxy-6-phospho-D-gluconate <=> D-Glyceraldehyde 3-phosphate + Pyruvate (R05605, EC 4.1.2.14). Catalysed by 2-dehydro-3-deoxyphosphogluconate aldolase / (4S)-4-hydroxy-2-oxoglutarate aldolase: PputGB1_1022.

[Further reactions]
D-Fructose 1,6-bisphosphate <=> D-Glyceraldehyde 3-phosphate. D-Fructose 1,6-bisphosphate <=> Glycerone phosphate + D-Glyceraldehyde 3-phosphate (R01068, EC 4.1.2.13). Catalysed by fructose-bisphosphate aldolase, class II: PputGB1_5009.
D-Ribose 5-phosphate <=> 5-Phospho-alpha-D-ribose 1-diphosphate. ATP + D-Ribose 5-phosphate <=> AMP + 5-Phospho-alpha-D-ribose 1-diphosphate (R01049, EC 2.7.6.1). Catalysed by ribose-phosphate pyrophosphokinase: PputGB1_0766.
6-Phospho-D-gluconate => 6-Phospho-2-dehydro-D-gluconate. 6-Phospho-D-gluconate + NAD+ <=> 6-Phospho-2-dehydro-D-gluconate + NADH + H+ (R02032, EC 1.1.1.43). Catalysed by phosphogluconate 2-dehydrogenase: PputGB1_2568.
6-Phospho-D-gluconate => 6-Phospho-2-dehydro-D-gluconate. 6-Phospho-D-gluconate + NADP+ <=> 6-Phospho-2-dehydro-D-gluconate + NADPH + H+ (R02034, EC 1.1.1.43). Catalysed by phosphogluconate 2-dehydrogenase: PputGB1_2568.
D-Glyceraldehyde 3-phosphate => 3-Phospho-D-glycerate. D-Glyceraldehyde 3-phosphate + NADP+ + H2O <=> 3-Phospho-D-glycerate + NADPH + H+ (R01058, EC 1.2.1.9). Catalysed by glyceraldehyde-3-phosphate dehydrogenase (NADP+): PputGB1_2493.
D-Fructose 1,6-bisphosphate => D-Fructose 6-phosphate. D-Fructose 1,6-bisphosphate + H2O <=> D-Fructose 6-phosphate + Orthophosphate (R00762, EC 3.1.3.11). Catalysed by fructose-1,6-bisphosphatase I: PputGB1_5090.
alpha-D-Glucose 6-phosphate <=> beta-D-Fructose 6-phosphate (R02740, EC 5.3.1.9). Catalysed by glucose-6-phosphate isomerase: PputGB1_4700.
D-Gluconic acid => 6-Phospho-D-gluconate. ATP + D-Gluconic acid <=> ADP + 6-Phospho-D-gluconate (R01737, EC 2.7.1.12). Catalysed by gluconokinase: PputGB1_2524.
D-Gluconic acid <=> 2-Keto-D-gluconic acid. D-Gluconic acid + NADP+ <=> 2-Keto-D-gluconic acid + NADPH + H+ (R01739, EC 1.1.1.215). Catalysed by glyoxylate/hydroxypyruvate/2-ketogluconate reductase: PputGB1_4585.
2-Keto-D-gluconic acid => 6-Phospho-2-dehydro-D-gluconate. ATP + 2-Keto-D-gluconic acid <=> ADP + 6-Phospho-2-dehydro-D-gluconate (R02658, EC 2.7.1.13). Catalysed by dehydrogluconokinase: PputGB1_2566.
D-Gluconic acid => 2-Keto-D-gluconic acid. D-Gluconic acid + FAD <=> 2-Keto-D-gluconic acid + FADH2 (R01741, EC 1.1.99.3). Catalysed by gluconate 2-dehydrogenase alpha chain: PputGB1_2562; gluconate 2-dehydrogenase gamma chain: PputGB1_2561.
D-Glycerate => 2-Phospho-D-glycerate. D-Glycerate + ATP <=> 2-Phospho-D-glycerate + ADP (R08572, EC 2.7.1.165). Catalysed by glycerate 2-kinase: PputGB1_3865.
D-Ribose <=> D-Ribose 5-phosphate. ATP + D-Ribose <=> ADP + D-Ribose 5-phosphate (R01051, EC 2.7.1.15). Catalysed by ribokinase: PputGB1_3488.
alpha-D-Ribose 1-phosphate <=> D-Ribose 5-phosphate (R01057, EC 5.4.2.2). Catalysed by phosphoglucomutase: PputGB1_2336; phosphomannomutase / phosphoglucomutase: PputGB1_5338.
2-Amino-2-deoxy-D-gluconate => 2-Dehydro-3-deoxy-D-gluconate. 2-Amino-2-deoxy-D-gluconate <=> 2-Dehydro-3-deoxy-D-gluconate + Ammonia (R01544, EC 4.3.1.9). Catalysed by glucosaminate ammonia-lyase: PputGB1_0820.
Deoxyribose <=> 2-Deoxy-D-ribose 5-phosphate. 2-Deoxy-D-ribose 5-phosphate + ADP <=> Deoxyribose + ATP (R02750, EC 2.7.1.15). Catalysed by ribokinase: PputGB1_3488.
D-Glucose => D-Glucono-1,5-lactone. D-Glucose + Ubiquinone <=> D-Glucono-1,5-lactone + Ubiquinol (R06620, EC 1.1.5.2). Catalysed by quinoprotein glucose dehydrogenase: PputGB1_4361.
D-Ribose 1,5-bisphosphate => 5-Phospho-alpha-D-ribose 1-diphosphate. D-Ribose 1,5-bisphosphate + ATP <=> 5-Phospho-alpha-D-ribose 1-diphosphate + ADP (R06836, EC 2.7.4.23). Catalysed by ribose 1,5-bisphosphokinase: PputGB1_3974.

This pathway is Pentose phosphate pathway - Pseudomonas putida GB-1.
KEGG pathway ppg00030
Class: Metabolism > Carbohydrate metabolism

[Modules complete in this genome]
Pentose phosphate pathway (Pentose phosphate cycle) (M00004)
PRPP biosynthesis, ribose-5P => PRPP (M00005)
Pentose phosphate pathway, oxidative phase, glucose-6P => ribulose-5P (M00006)
Pentose phosphate pathway, non-oxidative phase, fructose-6P => ribose-5P (M00007)
Entner-Doudoroff pathway, glucose-6P => glyceraldehyde-3P + pyruvate (M00008)
